bin_155 (David-Lee86/min-com-choc): fatty acid beta-oxidation (peroxisome, yeast)
Organism: an organism or community that the file does not name
5 reactions and 8 genes.

reaction | equation | compartment | EC | gene rule | PMID
ACYLCOASYN-RXN: 2,3,4-saturated fatty acyl-CoA synthetase | a 2,3,4-saturated fatty acid + CoA + ATP -> a 2,3,4-saturated fatty acyl CoA + diphosphate + AMP | cytosol | - | (bin_155_contig943_4151_4741_-) or (bin_155_contig943_5085_5606_-) | -
RXN-11026: acyl-CoA oxidase (octadecanoyl-CoA), peroxisomal | a 2,3,4-saturated fatty acyl CoA + dioxygen -> a (2E)-2-enoyl-CoA + hydrogen peroxide | cytosol | - | (bin_155_contig23_9132_9344_+) or (bin_155_contig23_9478_9672_+) or (bin_155_contig23_10564_10908_+) or (bin_155_contig23_9876_10493_+) | -
RXN-7699: rxn03874 | a (2E)-2-enoyl-CoA + H2O -> a 2,3,4-saturated (3R)-3-hydroxyacyl-CoA | cytosol | - | - | -
RXN66-485 | a 2,3,4-saturated (3R)-3-hydroxyacyl-CoA + NAD+ -> a 2,3,4-saturated 3-oxoacyl-CoA + NADH + H+ | cytosol | - | - | -
KETOACYLCOATHIOL-RXN: 2-methylacetoacetyl-CoA thiolase [misleading] | a 2,3,4-saturated 3-oxoacyl-CoA + CoA -> a 2,3,4-saturated fatty acyl CoA + acetyl-CoA | cytosol | - | (bin_155_contig830_982_1632_+) or (bin_155_contig830_1851_2057_+) | -

Genes: bin_155_contig23_9132_9344_+, bin_155_contig23_9478_9672_+, bin_155_contig23_10564_10908_+, bin_155_contig23_9876_10493_+, bin_155_contig943_4151_4741_-, bin_155_contig943_5085_5606_-, bin_155_contig830_982_1632_+, bin_155_contig830_1851_2057_+